Cardiolipin Biosynthesis CL(i-13:0/16:0/i-16:0/i-18:0) (SMP0315498)

Organism: Mus musculus
Category: Metabolite Pathway / Metabolic

Summary:
Cardiolipin (CL) is an important component of the inner mitochondrial membrane where it constitutes about 20% of the total lipid composition. It is essential for the optimal function of numerous enzymes that are involved in mitochondrial energy metabolism (Wikipedia). Cardiolipin biosynthesis occurs mainly in the mitochondria, but there also exists an alternative synthesis route for CDP-diacylglycerol that takes place in the endoplasmic reticulum. This second route may supplement this pathway. All membrane-localized enzymes are coloured dark green in the image. First, dihydroxyacetone phosphate (or glycerone phosphate) from glycolysis is used by the cytosolic enzyme glycerol-3-phosphate dehydrogenase [NAD(+)] to synthesize sn-glycerol 3-phosphate. Second, the mitochondrial outer membrane enzyme glycerol-3-phosphate acyltransferase esterifies an acyl-group to the sn-1 position of sn-glycerol 3-phosphate to form 1-acyl-sn-glycerol 3-phosphate (lysophosphatidic acid or LPA). Third, the enzyme 1-acyl-sn-glycerol-3-phosphate acyltransferase converts LPA into phosphatidic acid (PA or 1,2-diacyl-sn-glycerol 3-phosphate) by esterifying an acyl-group to the sn-2 position of the glycerol backbone. PA is then transferred to the inner mitochondrial membrane to continue cardiolipin synthesis. Fourth, magnesium-dependent phosphatidate cytidylyltransferase catalyzes the conversion of PA into CDP-diacylglycerol. Fifth, CDP-diacylglycerol--glycerol-3-phosphate 3-phosphatidyltransferase synthesizes phosphatidylglycerophosphate (PGP). Sixth, phosphatidylglycerophosphatase and protein-tyrosine phosphatase dephosphorylates PGP to form phosphatidylglycerol (PG). Last, cardiolipin synthase catalyzes the synthesis of cardiolipin by transferring a phosphatidyl group from a second CDP-diacylglycerol to PG. It requires a divalent metal cation cofactor.

References:
PMID 3027100, PMID 3755721, PMID 3015943, PMID 1721057, PMID 16682971, PMID 16141072